One subsystem of Lactobacillus rhamnosus strain 24 (Tjmoutinho/Lactobacillus), a genome-scale metabolic model of Lacticaseibacillus rhamnosus: 7 reactions and 6 genes.
The model file names no subsystems; reactions are grouped by the subsystem or pathway that their identifiers have in BiGG, VMH, KEGG or MetaCyc, so a group may be only a fragment of its pathway.

- 2-Oxoglutarate + L-Tyrosine ⇌ L-Glutamate + p-hydroxyphenylpyruvate in the cytosol. L-Tyrosine:2-oxoglutarate aminotransferase (EC 2.6.1.1, 2.6.1.5, 2.6.1.57), encoded by (47715__SBML_DOTCSBML_DOT__peg_._179 or 47715__SBML_DOTCSBML_DOT__peg_._2041) or (47715__SBML_DOTCSBML_DOT__peg_._2783 or 47715__SBML_DOTCSBML_DOT__peg_._743) or (47715__SBML_DOTCSBML_DOT__peg_._226 or 47715__SBML_DOTCSBML_DOT__peg_._237).
- S-Adenosyl-L-methionine + 2-Octaprenyl-6-methoxy-1,4-benzoquinone → S-Adenosyl-homocysteine + H+ + 2-Octaprenyl-3-methyl-6-methoxy-1,4-benzoquinone in the cytosol. rxn03397_c (EC 2.1.1.201), no gene assigned.
- NADPH + O2 + H+ + 2-Octaprenyl-3-methyl-6-methoxy-1,4-benzoquinone → H2O + NADP + 2-Octaprenyl-3-methyl-5-hydroxy-6-methoxy-1,4-benzoquinone in the cytosol. 2-Octaprenyl-3-methyl-6-methoxy-1,4-benzoquinone ,NADPH2:oxygen oxidoreductase (EC 1.14.13.-), no gene assigned.
- S-Adenosyl-L-methionine + 2-Octaprenyl-3-methyl-5-hydroxy-6-methoxy-1,4-benzoquinone → S-Adenosyl-homocysteine + H+ + Ubiquinone-8 in the cytosol. 3-demethylubiquinone-9 3-o-methyltransferase (EC 2.1.1.64), no gene assigned.
- 4-Hydroxybenzoate + Farnesylfarnesylgeraniol → PPi + H+ + 3-Octaprenyl-4-hydroxybenzoate in the cytosol. all-trans-octaprenyl-diphosphate:4-hydroxybenzoate 3-octaprenyltransferase (EC 2.5.1.-, 2.5.1.39), no gene assigned.
- H+ + 3-Octaprenyl-4-hydroxybenzoate → CO2 + 2-Octaprenylphenol in the cytosol. 3-octaprenyl-4-hydroxybenzoate carboxy-lyase (EC 4.1.1.-), no gene assigned.
- S-Adenosyl-L-methionine + 2-Octaprenyl-6-hydroxyphenol → S-Adenosyl-homocysteine + H+ + 2-Octaprenyl-6-methoxyphenol in the cytosol. S-adenosyl-L-methionine:3-(all-trans-octaprenyl)benzene-1,2-diol 2-O-methyltransferase (EC 2.1.1.222), no gene assigned.

Subsystem: Ubiquinone and other terpenoid-quinone biosynthesis